conversion (BioSystemsUM/merlinv4_paper): genome-scale metabolic model of Lactiplantibacillus plantarum WCFS1
File Lplantarum.sbml in the GitHub repository BioSystemsUM/merlinv4_paper.

The model has 423 reactions, 515 metabolites and 317 genes. Metabolites by compartment: 3 469, 4 46.
The model file names no subsystems; reactions are grouped by the subsystem or pathway that their identifiers have in BiGG, VMH, KEGG or MetaCyc, so a group may be only a fragment of its pathway.

Subsystems (reactions, genes):
- Reactions with no subsystem: 68, 39
- Transporters pathway: 47, 36
- Nucleotide Salvage Pathway: 30, 15
- Cofactor and Prosthetic Group Biosynthesis: 28, 26
- Purine and Pyrimidine Biosynthesis: 22, 19
- tRNA charging: 19, 20
- Alternate Carbon Metabolism: 19, 18
- Cell Envelope Biosynthesis: 18, 18
- Tyrosine, Tryptophan, and Phenylalanine Metabolism: 15, 17
- Methionine Metabolism: 13, 9
- Arginine and proline metabolism: 13, 13
- Glycolysis / Gluconeogenesis: 12, 12
- Threonine and Lysine Metabolism: 10, 12
- Amino Acid Metabolism: 9, 6
- Folate Metabolism: 8, 7
- Histidine metabolism: 8, 7
- Glycerophospholipid metabolism: 7, 3
- Pentose phosphate pathway: 7, 6
- Sterol Biosynthesis: 4, 4
- Amino acids and related molecules: 4, 4
- Alanine and Aspartate Metabolism: 4, 4
- Pyruvate metabolism: 4, 4
- Peptidoglycan Metabolism: 4, 4
- Valine, leucine, and isoleucine metabolism: 4, 2
- Cysteine Metabolism: 3, 3
- Valine, leucine and isoleucine degradation: 3, 1
- Glycine and Serine Metabolism: 3, 3
- Pyrimidine metabolism: 3, 2
- Glutamate metabolism: 2, 2
- Nucleotide Metabolism: 2, 2
- Carbohydrates and related molecules: 2, 2
- Membrane Lipid Metabolism: 2, 2
- Vitamins and Cofactor Biosynthesis: 2, 3
- Thiamine metabolism: 2, 2
- Nucleotides and nucleic acids: 2, 2
- Riboflavin metabolism: 1, 1
- Anaplerotic Reactions: 1, 1
- Citric Acid Cycle: 1, 3
- TCA cycle: 1, 1
- Starch and sucrose metabolism: 1, 2
- Teichoic acid biosynthesis: 1, 2
- Nicotinate and nicotinamide metabolism: 1, 1
- Glutathione metabolism: 1, 1
- Tryptophan metabolism: 1, 1
- Oxidative Phosphorylation: 1, 1
- Carbohydrate Metabolism: 1, 1
- Purine metabolism: 1, 1
- IMP Biosynthesis: 1, 1
- Central Metabolism: 1, 1
- Galactose metabolism: 1, 1
- Folate biosynthesis: 1, 1
- Cholesterol metabolism: 1, 1
- Aromatic Compounds Degradation, Phenylacetyl CoA Catabolom: 1, 1
- Butanoate metabolism: 1, 1
- Ubiquinone Biosynthesis: 1, 1